One subsystem of Recon2.2_FBC_gene_names_fixed (PhysiCelldFBA/dfba_sbml_models), a genome-scale metabolic model of an organism or community that the file does not name: 14 reactions and 3 genes.
The model file names no subsystems; reactions are grouped by the subsystem or pathway that their identifiers have in BiGG, VMH, KEGG or MetaCyc, so a group may be only a fragment of its pathway.

- cholesta-5,7-dien-3beta-ol <-> Previtamin D3 in the cytoplasm. Previtamin D3 formation, no gene assigned.
- Previtamin D3 <-> Lumisterol 3 in the cytoplasm. Lumisterol 3 formation, no gene assigned.
- Previtamin D3 <-> Tachysterol 3 in the cytoplasm. Tachysterol 3 formation, no gene assigned.
- Previtamin D3 <-> calciol in the cytoplasm. Vitamin D3 formation, no gene assigned.
- H+ + NADPH(4-) + dioxygen + vitamin D2 -> 25-Hydroxyvitamin D2 + H2O + NADP(3-) in the mitochondrion. Vitamin D-25-hydroxylase (D2), encoded by HGNC_2605.
- 25-Hydroxyvitamin D2 + H+ + NADPH(4-) + dioxygen -> 24R,25-Dihyoxyvitamin D2 + H2O + NADP(3-) in the mitochondrion. 24R-Vitamin D-25-hydroxylase (D2), encoded by HGNC_2602.
- 24R,25-Dihyoxyvitamin D2 + H+ + NADPH(4-) + dioxygen -> 1-alpha,24R,25-Trihydroxyvitamin D2 + H2O + NADP(3-) in the mitochondrion. 1-alpha-Vitamin D-24,25-hydroxylase (D2), no gene assigned.
- 25-Hydroxyvitamin D2 + H+ + NADPH(4-) + dioxygen -> 1-alpha,25-Dihydroxyvitamin D2 + H2O + NADP(3-) in the mitochondrion. 1-alpha-Vitamin D-25-hydroxylase (D2), encoded by HGNC_2606.
- 1-alpha,25-Dihydroxyvitamin D2 + H+ + NADPH(4-) + dioxygen -> 1-alpha,24R,25-Trihydroxyvitamin D2 + H2O + NADP(3-) in the mitochondrion. 1-alpha,24R,25-Vitamin D-hydroxylase (D2), no gene assigned.
- H+ + NADPH(4-) + dioxygen + calciol -> calcidiol + H2O + NADP(3-) in the mitochondrion. Vitamin D-25-hydroxylase (D3) (EC 1.14.13.159), encoded by HGNC_2605.
- calcidiol + H+ + NADPH(4-) + dioxygen -> (24R)-24,25-dihydroxycalciol + H2O + NADP(3-) in the mitochondrion. 24R-Vitamin D-25-hydroxylase (D3) (EC 1.14.13.126), encoded by HGNC_2602.
- (24R)-24,25-dihydroxycalciol + H+ + NADPH(4-) + dioxygen -> calcitetrol + H2O + NADP(3-) in the mitochondrion. 1-alpha-Vitamin D-24,25-hydroxylase (D3), no gene assigned.
- calcidiol + H+ + NADPH(4-) + dioxygen -> calcitriol + H2O + NADP(3-) in the mitochondrion. 1-alpha-Vitamin D-25-hydroxylase (D3), encoded by HGNC_2606.
- calcitriol + H+ + NADPH(4-) + dioxygen -> calcitetrol + H2O + NADP(3-) in the mitochondrion. 1-alpha,24R,25-Vitamin D-hydroxylase (D3), no gene assigned.

Subsystem: Vitamin D